haeplu (asaldivar93/haematococcus_lacustris): G_Methionine metabolism
Organism: an organism or community that the file does not name
19 reactions and 14 genes.

reaction | equation | compartment | EC | gene rule | PMID
ACPCS: 1-aminocyclopropane-1-carboxylate synthase | S-Adenosyl-L-methionine → 1-Aminocyclopropane-1-carboxylate + 5-Methylthioadenosine + H+ | cytoplasm | 4.4.1.14 | KAL6760688.1 | -
M5TAP: S-methyl-5'-thioadenosine phosphorylase | 5-Methylthioadenosine + Phosphate → 5-Methylthio-5-deoxy-D-ribose 1-phosphate + Adenine | cytoplasm | - | - | -
M5TRPI: S-methyl-5-thioribose-1-phosphate isomerase | 5-Methylthio-5-deoxy-D-ribose 1-phosphate → 5-Methylthio-5-deoxy-D-ribulose 1-phosphate | cytoplasm | - | KAL6749977.1 or KAL6756621.1 | -
M5TRPH: S-Methyl-5-thio-D-ribulose-1-phosphate hydro-lyase | 5-Methylthio-5-deoxy-D-ribulose 1-phosphate ⇌ 2,3-diketo-5-methylthio-1-phosphopentane + H2O | cytoplasm | - | KAL6753260.1 | -
ACRS: acireductone synthase | 2,3-diketo-5-methylthio-1-phosphopentane → 2-Hydroxy-3-keto-5-methylthiopentenyl-1-phosphate + H+ | cytoplasm | 3.1.3.77, 5.3.2.5 | KAL6753260.1 | -
ACRSP: acireductone synthase, phosphate forming | 2-Hydroxy-3-keto-5-methylthiopentenyl-1-phosphate + H2O → 1,2-Dihydroxy-5-(methylthio)pent-1-en-3-one + Phosphate | cytoplasm | - | KAL6753260.1 | -
ACDO: acireductone dioxygenase | 1,2-Dihydroxy-5-(methylthio)pent-1-en-3-one + O2 → 2-Keto-4-methylthiobutyric acid + Formate + H+ | cytoplasm | 1.13.11.54 | KAL6747254.1 | -
MOTA: methionine-oxoglutarate transaminase | 2-Keto-4-methylthiobutyric acid + L-Glutamate → 2-Oxoglutarate + L-Methionine | cytoplasm | - | KAL6765842.1 or KAL6757159.1 | -
METTL: methionine---tRNA ligase | ATP + L-Methionine + tRNA(Met) → AMP + L-Methionyl-tRNA (Met) + Diphosphate | cytoplasm | - | KAL6764487.1 or KAL6752223.1 or KAL6757583.1 or KAL6747060.1 | -
ARD1: acireductone dioxygenase, CO forming | 1,2-Dihydroxy-5-(methylthio)pent-1-en-3-one + O2 → 3-(Methylthio)propionic acid + Carbon monoxide + Formate + H+ | cytoplasm | 1.13.11.53 | KAL6747254.1 | -
ADSHm: adenosylhomocysteinase, mitochondria | S-Adenosyl-L-homocysteine + H2O ⇌ Adenosine + L-Homocysteine | mitochondrion | 3.3.1.1 | KAL6750012.1 | -
AHAL: O-acetyl-L-homoserine acetate-lyase | O-Acetyl-L-homoserine + Reduced thioredoxin + Thiosulfate → Acetate + H+ + L-Homocysteine + HSO3 + Oxidized thioredoxin | chloroplast | 2.5.1.49 | - | -
AHHST: O-acetyl-L-homoserine:hydrogen sulfide S-(3-amino-3-carboxypropyl)transferase | O-Acetyl-L-homoserine + Hydrogen sulfide → Acetate + L-Homocysteine | chloroplast | 2.5.1.49 | KAL6748161.1 or KAL6755845.1 | -
AHSL: O-Acetyl-L-homoserine succinate-lyase | O-Acetyl-L-homoserine + L-Cysteine → Acetate + L-Cystathionine + H+ | chloroplast | 2.5.1.48 | KAL6748161.1 or KAL6755845.1 | -
CBL: cystathionine beta-lyase | L-Cystathionine + H2O → L-Homocysteine + Ammonium + Pyruvate | chloroplast | 4.4.1.8 | KAL6748161.1 or KAL6755845.1 | -
CYSTS: cystathione synthase | L-Cysteine + O-Phospho-L-homoserine → L-Cystathionine + Phosphate | chloroplast | 4.2.1.22 | KAL6748161.1 or KAL6755845.1 | -
M5TRK: S-methyl-5-thioribose kinase | 5-Methylthio-D-ribose + ATP → 5-Methylthio-5-deoxy-D-ribose 1-phosphate + ADP + H+ | cytoplasm | - | KAL6756621.1 | -
DMT: DNA (cytosine-5-)-methyltransferase | S-Adenosyl-L-methionine + dnac → S-Adenosyl-L-homocysteine + H+ + dna5mtc | cytoplasm | 2.1.1.37 | KAL6747254.1 | -
AHCi: adenosylhomocysteinase | S-Adenosyl-L-homocysteine + H2O ⇌ Adenosine + L-Homocysteine | cytoplasm | 3.3.1.1 | KAL6750012.1 | -